A KEGG organism pathway
Organism: Microbulbifer celer (Prokaryotes > Bacteria > other Gammaproteobacteria > Microbulbifer) (part 4 of 7)
The steps and any description are KEGG's general ones. This genome's genes are matched to them by orthology.

Reaction sequence 59
5) New starting compound: D-Ribulose 5-phosphate <=> L-3,4-Dihydroxybutan-2-one 4-phosphate. D-Ribulose 5-phosphate <=> L-3,4-Dihydroxybutan-2-one 4-phosphate + Formate (R07281, EC 4.1.99.12). Catalysed by 3,4-dihydroxy 2-butanone 4-phosphate synthase / GTP cyclohydrolase II: ribB.
6) 5-Amino-6-(1-D-ribitylamino)uracil + L-3,4-Dihydroxybutan-2-one 4-phosphate <=> 6,7-Dimethyl-8-(D-ribityl)lumazine. 5-Amino-6-(1-D-ribitylamino)uracil + L-3,4-Dihydroxybutan-2-one 4-phosphate <=> 6,7-Dimethyl-8-(D-ribityl)lumazine + 2 H2O + Orthophosphate (R04457, EC 2.5.1.78). Catalysed by 6,7-dimethyl-8-ribityllumazine synthase: ribE (LPW13_00535).
7) 6,7-Dimethyl-8-(D-ribityl)lumazine <=> Riboflavin. 2 6,7-Dimethyl-8-(D-ribityl)lumazine <=> Riboflavin + 5-Amino-6-(1-D-ribitylamino)uracil (R00066, EC 2.5.1.9). Catalysed by riboflavin synthase: LPW13_00525.
8) Riboflavin <=> FMN. ATP + Riboflavin <=> ADP + FMN (R00549, EC 2.7.1.26). Catalysed by riboflavin kinase / FMN adenylyltransferase: ribF (LPW13_11735).
9) FMN <=> FAD. ATP + FMN <=> Diphosphate + FAD (R00161, EC 2.7.7.2). Catalysed by riboflavin kinase / FMN adenylyltransferase: ribF.

Reaction sequence 60 (genes listed for only part of it)
1) D-Glyceraldehyde 3-phosphate + Pyruvate <=> 1-Deoxy-D-xylulose 5-phosphate. Pyruvate + D-Glyceraldehyde 3-phosphate <=> 1-Deoxy-D-xylulose 5-phosphate + CO2 (R05636, EC 2.2.1.7). Catalysed by 1-deoxy-D-xylulose-5-phosphate synthase: dxs (LPW13_00595).
2) 1-Deoxy-D-xylulose 5-phosphate <=> 2-C-Methyl-D-erythritol 4-phosphate. 2-C-Methyl-D-erythritol 4-phosphate + NADP+ <=> 1-Deoxy-D-xylulose 5-phosphate + NADPH + H+ (R05688, EC 1.1.1.267). Catalysed by 1-deoxy-D-xylulose-5-phosphate reductoisomerase: ispC (LPW13_04965).
3) 2-C-Methyl-D-erythritol 4-phosphate <=> 4-(Cytidine 5'-diphospho)-2-C-methyl-D-erythritol. 2-C-Methyl-D-erythritol 4-phosphate + CTP <=> 4-(Cytidine 5'-diphospho)-2-C-methyl-D-erythritol + Diphosphate (R05633, EC 2.7.7.60). Catalysed by 2-C-methyl-D-erythritol 4-phosphate cytidylyltransferase: ispD (LPW13_09405).
4) 4-(Cytidine 5'-diphospho)-2-C-methyl-D-erythritol <=> 2-Phospho-4-(cytidine 5'-diphospho)-2-C-methyl-D-erythritol. 4-(Cytidine 5'-diphospho)-2-C-methyl-D-erythritol + ATP <=> 2-Phospho-4-(cytidine 5'-diphospho)-2-C-methyl-D-erythritol + ADP (R05634, EC 2.7.1.148). Catalysed by 4-diphosphocytidyl-2-C-methyl-D-erythritol kinase: ispE (LPW13_02535).
5) 2-Phospho-4-(cytidine 5'-diphospho)-2-C-methyl-D-erythritol <=> 2-C-Methyl-D-erythritol 2,4-cyclodiphosphate. 2-Phospho-4-(cytidine 5'-diphospho)-2-C-methyl-D-erythritol <=> 2-C-Methyl-D-erythritol 2,4-cyclodiphosphate + CMP (R05637, EC 4.6.1.12). Catalysed by 2-C-methyl-D-erythritol 2,4-cyclodiphosphate synthase: ispF (LPW13_09400).
6) 2-C-Methyl-D-erythritol 2,4-cyclodiphosphate <=> 1-Hydroxy-2-methyl-2-butenyl 4-diphosphate. 2-C-Methyl-D-erythritol 2,4-cyclodiphosphate + 2 Reduced ferredoxin <=> 1-Hydroxy-2-methyl-2-butenyl 4-diphosphate + H2O + 2 Oxidized ferredoxin (R08689, EC 1.17.7.1). Catalysed by (E)-4-hydroxy-3-methylbut-2-enyl-diphosphate synthase: ispG (LPW13_03120). Alternatively: 1-Hydroxy-2-methyl-2-butenyl 4-diphosphate + H2O + Oxidized flavodoxin <=> 2-C-Methyl-D-erythritol 2,4-cyclodiphosphate + Reduced flavodoxin (R10859, EC 1.17.7.3). Catalysed by (E)-4-hydroxy-3-methylbut-2-enyl-diphosphate synthase: ispG.
7) 1-Hydroxy-2-methyl-2-butenyl 4-diphosphate <=> Isopentenyl diphosphate. 1-Hydroxy-2-methyl-2-butenyl 4-diphosphate + 2 Reduced ferredoxin + 2 H+ <=> Isopentenyl diphosphate + 2 Oxidized ferredoxin + H2O (R05884, EC 1.17.7.4). Catalysed by 4-hydroxy-3-methylbut-2-en-1-yl diphosphate reductase: ispH (LPW13_11715).
8) Isopentenyl diphosphate <=> Dimethylallyl diphosphate. Reaction R01123. No gene is listed for this step.

Reaction sequence 61 (genes listed for only part of it)
1) L-Aspartate <=> 4-Phospho-L-aspartate. Reaction R00480 (LPW13_00090, LPW13_00790, LPW13_03755), as in step 1 of reaction sequence 10.
2) 4-Phospho-L-aspartate <=> L-Aspartate 4-semialdehyde. Reaction R02291 (asd, LPW13_04380), as in step 2 of reaction sequence 10.
3) L-Aspartate 4-semialdehyde <=> L-Homoserine. L-Homoserine + NAD+ <=> L-Aspartate 4-semialdehyde + NADH + H+ (R01773, EC 1.1.1.3). Catalysed by homoserine dehydrogenase: LPW13_05050. Alternatively: L-Homoserine + NADP+ <=> L-Aspartate 4-semialdehyde + NADPH + H+ (R01775, EC 1.1.1.3). Catalysed by homoserine dehydrogenase: LPW13_05050.
4) L-Homoserine <=> O-Succinyl-L-homoserine. Succinyl-CoA + L-Homoserine <=> CoA + O-Succinyl-L-homoserine (R01777, EC 2.3.1.46). Catalysed by homoserine O-acetyltransferase/O-succinyltransferase: LPW13_15025.
5) O-Succinyl-L-homoserine <=> L-Cystathionine. Reaction R03260. No gene is listed for this step.
6) From the product of step 3: L-Homoserine <=> O-Phospho-L-homoserine. Reaction R01771. No gene is listed for this step.
7) O-Phospho-L-homoserine <=> L-Cystathionine. Reaction R13363. No gene is listed for this step.
8) L-Cystathionine <=> L-Homocysteine. Reaction R01286. No gene is listed for this step.
9) L-Homocysteine <=> L-Methionine. 5-Methyltetrahydrofolate + L-Homocysteine <=> Tetrahydrofolate + L-Methionine (R00946, EC 2.1.1.13). Catalysed by 5-methyltetrahydrofolate--homocysteine methyltransferase: metH (LPW13_06550). Alternatively: 5-Methyltetrahydropteroyltri-L-glutamate + L-Homocysteine <=> Tetrahydropteroyltri-L-glutamate + L-Methionine (R04405, EC 2.1.1.14). Catalysed by 5-methyltetrahydropteroyltriglutamate--homocysteine methyltransferase: metE (LPW13_02235), LPW13_04745.

Reaction sequence 62 (genes listed for only part of it)
1) Sulfur-carrier protein <=> Adenylyl-[sulfur-carrier protein]. Reaction R07459. No gene is listed for this step.
2) Adenylyl-[sulfur-carrier protein] <=> Thiocarboxy-[sulfur-carrier protein]. [Enzyme]-S-sulfanylcysteine + Adenylyl-[sulfur-carrier protein] + Reduced acceptor <=> AMP + Thiocarboxy-[sulfur-carrier protein] + [Enzyme]-cysteine + Acceptor (R07461, EC 2.8.1.4). Catalysed by tRNA uracil 4-sulfurtransferase: thiI (LPW13_16725).
3) New starting compound: Glycine <=> Iminoglycine. Glycine + Oxygen <=> Iminoglycine + Hydrogen peroxide (R07463, EC 1.4.3.19). Catalysed by glycine oxidase: thiO (LPW13_09700).
4) 1-Deoxy-D-xylulose 5-phosphate + Iminoglycine + Thiocarboxy-[sulfur-carrier protein] <=> 2-[(2R,5Z)-2-Carboxy-4-methylthiazol-5(2H)-ylidene]ethyl phosphate. 1-Deoxy-D-xylulose 5-phosphate + Iminoglycine + Thiocarboxy-[sulfur-carrier protein] <=> 2-[(2R,5Z)-2-Carboxy-4-methylthiazol-5(2H)-ylidene]ethyl phosphate + Sulfur-carrier protein + 2 H2O (R10247, EC 2.8.1.10). Catalysed by thiazole synthase: LPW13_09690.
5) 2-[(2R,5Z)-2-Carboxy-4-methylthiazol-5(2H)-ylidene]ethyl phosphate <=> 2-(2-Carboxy-4-methylthiazol-5-yl)ethyl phosphate. Reaction R09977. No gene is listed for this step.
6) New starting compound: Aminoimidazole ribotide <=> 4-Amino-2-methyl-5-(phosphooxymethyl)pyrimidine. Aminoimidazole ribotide + S-Adenosyl-L-methionine <=> 4-Amino-2-methyl-5-(phosphooxymethyl)pyrimidine + 5'-Deoxyadenosine + L-Methionine + Formate + CO (R03472, EC 4.1.99.17). Catalysed by phosphomethylpyrimidine synthase: thiC (LPW13_09705).
7) 4-Amino-2-methyl-5-(phosphooxymethyl)pyrimidine <=> 4-Amino-5-hydroxymethyl-2-methylpyrimidine diphosphate. ATP + 4-Amino-2-methyl-5-(phosphooxymethyl)pyrimidine <=> ADP + 4-Amino-5-hydroxymethyl-2-methylpyrimidine diphosphate (R04509, EC 2.7.4.7). Catalysed by hydroxymethylpyrimidine/phosphomethylpyrimidine kinase: LPW13_13325; hydroxymethylpyrimidine kinase / phosphomethylpyrimidine kinase / thiamine-phosphate diphosphorylase: thiE (LPW13_09685).
8) 4-Amino-5-hydroxymethyl-2-methylpyrimidine diphosphate + 2-(2-Carboxy-4-methylthiazol-5-yl)ethyl phosphate <=> Thiamin monophosphate. 4-Amino-5-hydroxymethyl-2-methylpyrimidine diphosphate + 2-(2-Carboxy-4-methylthiazol-5-yl)ethyl phosphate <=> Thiamin monophosphate + Diphosphate + CO2 (R10712, EC 2.5.1.3). Catalysed by hydroxymethylpyrimidine kinase / phosphomethylpyrimidine kinase / thiamine-phosphate diphosphorylase: thiE.
9) Thiamin monophosphate <=> Thiamin diphosphate. ATP + Thiamin monophosphate <=> ADP + Thiamin diphosphate (R00617, EC 2.7.4.16). Catalysed by thiamine-monophosphate kinase: thiL (LPW13_00545).

Reaction sequence 63 (genes listed for only part of it)
1) GTP <=> Formamidopyrimidine nucleoside triphosphate. Reaction R00428 (folE), as in step 1 of reaction sequence 3.
2) Formamidopyrimidine nucleoside triphosphate <=> 2,5-Diaminopyrimidine nucleoside triphosphate. Reaction R05046 (folE), as in step 2 of reaction sequence 3.
3) 2,5-Diaminopyrimidine nucleoside triphosphate <=> 2,5-Diamino-6-(5'-triphosphoryl-3',4'-trihydroxy-2'-oxopentyl)-amino-4-oxopyrimidine. Reaction R05048 (folE), as in step 3 of reaction sequence 3.
4) 2,5-Diamino-6-(5'-triphosphoryl-3',4'-trihydroxy-2'-oxopentyl)-amino-4-oxopyrimidine <=> 7,8-Dihydroneopterin 3'-triphosphate. Reaction R04639 (folE), as in step 4 of reaction sequence 3.
5) 7,8-Dihydroneopterin 3'-triphosphate <=> 6-Carboxy-5,6,7,8-tetrahydropterin. Reaction R09959. No gene is listed for this step.
6) 6-Carboxy-5,6,7,8-tetrahydropterin <=> 7-Carboxy-7-carbaguanine. 6-Carboxy-5,6,7,8-tetrahydropterin <=> 7-Carboxy-7-carbaguanine + Ammonia (R10002, EC 4.3.99.3). Catalysed by 7-carboxy-7-deazaguanine synthase: queE (LPW13_10995).
7) 7-Carboxy-7-carbaguanine <=> 7-Cyano-7-carbaguanine. 2 ATP + Ammonia + 7-Carboxy-7-carbaguanine <=> 2 AMP + 2 Diphosphate + 7-Cyano-7-carbaguanine (R09978, EC 6.3.4.20). Catalysed by 7-cyano-7-deazaguanine synthase: queC (LPW13_10990).
8) 7-Cyano-7-carbaguanine <=> 7-Aminomethyl-7-carbaguanine. 7-Aminomethyl-7-carbaguanine + 2 NADP+ <=> 7-Cyano-7-carbaguanine + 2 NADPH + 2 H+ (R07605, EC 1.7.1.13). Catalysed by 7-cyano-7-deazaguanine reductase: queF (LPW13_08910).

Reaction sequence 64 (genes listed for only part of it)
1) Glycine <=> L-Serine. 5,10-Methylenetetrahydrofolate + Glycine + H2O <=> Tetrahydrofolate + L-Serine (R00945, EC 2.1.2.1). Catalysed by glycine hydroxymethyltransferase: LPW13_00505.
2) L-Serine <=> Hydroxypyruvate. Reaction R00588. No gene is listed for this step.
3) Hydroxypyruvate <=> D-Glycerate. D-Glycerate + NAD+ <=> Hydroxypyruvate + NADH + H+ (R01388, EC 1.1.1.29). Catalysed by glycerate dehydrogenase: LPW13_11180.
4) D-Glycerate <=> 2-Phospho-D-glycerate. D-Glycerate + ATP <=> 2-Phospho-D-glycerate + ADP (R08572, EC 2.7.1.165). Catalysed by glycerate 2-kinase: LPW13_01470.
5) 2-Phospho-D-glycerate <=> Phosphoenolpyruvate. Reaction R00658 (eno), as in step 9 of reaction sequence 9.
6) Phosphoenolpyruvate <=> Oxaloacetate. Reaction R00345 (ppc), as in step 3 of reaction sequence 58.
7) Oxaloacetate <=> (S)-Malate. Reaction R00342 (LPW13_06870), as in step 10 of reaction sequence 5.
8) (S)-Malate <=> L-Malyl-CoA. Reaction R01256. No gene is listed for this step.
9) L-Malyl-CoA <=> Glyoxylate. Reaction R00473. No gene is listed for this step.
10) Glyoxylate <=> Glycine. Reaction R00588. No gene is listed for this step.

Reaction sequence 65
1) L-Glutamine <=> Carbamoyl phosphate. 2 ATP + L-Glutamine + HCO3- + H2O <=> 2 ADP + Orthophosphate + L-Glutamate + Carbamoyl phosphate (R00575, EC 6.3.5.5). Catalysed by carbamoyl-phosphate synthase large subunit: carB (LPW13_01120); carbamoyl-phosphate synthase small subunit: carA (LPW13_01115).
2) Carbamoyl phosphate <=> N-Carbamoyl-L-aspartate. Carbamoyl phosphate + L-Aspartate <=> Orthophosphate + N-Carbamoyl-L-aspartate (R01397, EC 2.1.3.2). Catalysed by aspartate carbamoyltransferase catalytic subunit: LPW13_02400.
3) N-Carbamoyl-L-aspartate <=> (S)-Dihydroorotate. (S)-Dihydroorotate + H2O <=> N-Carbamoyl-L-aspartate (R01993, EC 3.5.2.3). Catalysed by dihydroorotase: pyrC (LPW13_03835).
4) (S)-Dihydroorotate <=> Orotate. (S)-Dihydroorotate + Quinone <=> Orotate + Hydroquinone (R01868, EC 1.3.5.2). Catalysed by dihydroorotate dehydrogenase: LPW13_07985.
5) Orotate + 5-Phospho-alpha-D-ribose 1-diphosphate <=> Orotidine 5'-phosphate. Orotidine 5'-phosphate + Diphosphate <=> Orotate + 5-Phospho-alpha-D-ribose 1-diphosphate (R01870, EC 2.4.2.10). Catalysed by orotate phosphoribosyltransferase: pyrE (LPW13_16360).
6) Orotidine 5'-phosphate <=> UMP. Orotidine 5'-phosphate <=> UMP + CO2 (R00965, EC 4.1.1.23). Catalysed by orotidine-5'-phosphate decarboxylase: pyrF (LPW13_05610).

Reaction sequence 66 (genes listed for only part of it)
1) Malonyl-[acyl-carrier protein] <=> Malonyl-[acp] methyl ester. Reaction R09543. No gene is listed for this step.
2) Malonyl-[acp] methyl ester <=> 3-Ketoglutaryl-[acp] methyl ester. Malonyl-[acp] methyl ester + Malonyl-[acyl-carrier protein] <=> 3-Ketoglutaryl-[acp] methyl ester + CO2 + Acyl-carrier protein (R10115, EC 2.3.1.179, 2.3.1.41). Catalysed by 3-oxoacyl-[acyl-carrier-protein] synthase I: fabB; 3-oxoacyl-[acyl-carrier-protein] synthase II: fabF.
3) 3-Ketoglutaryl-[acp] methyl ester <=> 3-Hydroxyglutaryl-[acp] methyl ester. 3-Ketoglutaryl-[acp] methyl ester + NADPH + H+ <=> 3-Hydroxyglutaryl-[acp] methyl ester + NADP+ (R10116, EC 1.1.1.100). Catalysed by 3-oxoacyl-[acyl-carrier protein] reductase: LPW13_03950, fabG.
4) 3-Hydroxyglutaryl-[acp] methyl ester <=> Enoylglutaryl-[acp] methyl ester. 3-Hydroxyglutaryl-[acp] methyl ester <=> Enoylglutaryl-[acp] methyl ester + H2O (R10117, EC 4.2.1.59). Catalysed by 3-hydroxyacyl-[acyl-carrier-protein] dehydratase: fabZ.
5) Enoylglutaryl-[acp] methyl ester <=> Glutaryl-[acp] methyl ester. Reaction R10118. No gene is listed for this step.
6) Glutaryl-[acp] methyl ester <=> 3-Ketopimeloyl-[acp] methyl ester. Glutaryl-[acp] methyl ester + Malonyl-[acyl-carrier protein] <=> 3-Ketopimeloyl-[acp] methyl ester + CO2 + Acyl-carrier protein (R10119, EC 2.3.1.179, 2.3.1.41). Catalysed by 3-oxoacyl-[acyl-carrier-protein] synthase I: fabB; 3-oxoacyl-[acyl-carrier-protein] synthase II: fabF.
7) 3-Ketopimeloyl-[acp] methyl ester <=> 3-Hydroxypimeloyl-[acp] methyl ester. 3-Ketopimeloyl-[acp] methyl ester + NADPH + H+ <=> 3-Hydroxypimeloyl-[acp] methyl ester + NADP+ (R10120, EC 1.1.1.100). Catalysed by 3-oxoacyl-[acyl-carrier protein] reductase: LPW13_03950, fabG.
8) 3-Hydroxypimeloyl-[acp] methyl ester <=> Enoylpimeloyl-[acp] methyl ester. 3-Hydroxypimeloyl-[acp] methyl ester <=> Enoylpimeloyl-[acp] methyl ester + H2O (R10121, EC 4.2.1.59). Catalysed by 3-hydroxyacyl-[acyl-carrier-protein] dehydratase: fabZ.
9) Enoylpimeloyl-[acp] methyl ester <=> Pimeloyl-[acyl-carrier protein] methyl ester. Reaction R10122. No gene is listed for this step.
10) Pimeloyl-[acyl-carrier protein] methyl ester <=> Pimeloyl-[acyl-carrier protein]. Reaction R09725. No gene is listed for this step.

Reaction sequence 67 (genes listed for only part of it)
1) UDP <=> dUDP. Reaction R02018 (LPW13_04235, LPW13_04230), as in step 7 of reaction sequence 15.
2) dUDP <=> dUTP. Reaction R02331 (ndk), as in step 8 of reaction sequence 15.
3) dUTP <=> dUMP. Reaction R02100. No gene is listed for this step.
4) dUMP <=> dTMP. dUMP + 5,10-Methylenetetrahydrofolate <=> Dihydrofolate + dTMP (R02101, EC 2.1.1.45). Catalysed by thymidylate synthase: LPW13_05995, LPW13_17935.
5) dTMP <=> dTDP. ATP + dTMP <=> ADP + dTDP (R02094, EC 2.7.4.9). Catalysed by dTMP kinase: tmk (LPW13_06845).
6) dTDP <=> dTTP. ATP + dTDP <=> ADP + dTTP (R02093, EC 2.7.4.6). Catalysed by nucleoside-diphosphate kinase: ndk.

Reaction sequence 68 (genes listed for only part of it)
1) L-Tyrosine <=> 3-(4-Hydroxyphenyl)pyruvate. L-Tyrosine + 2-Oxoglutarate <=> 3-(4-Hydroxyphenyl)pyruvate + L-Glutamate (R00734, EC 2.6.1.1, 2.6.1.9). Catalysed by aspartate aminotransferase: LPW13_06200; histidinol-phosphate aminotransferase: hisC, LPW13_14140.
2) 3-(4-Hydroxyphenyl)pyruvate <=> Homogentisate. 3-(4-Hydroxyphenyl)pyruvate + Oxygen <=> Homogentisate + CO2 (R02521, EC 1.13.11.27). Catalysed by 4-hydroxyphenylpyruvate dioxygenase: hppD (LPW13_15355).
3) Homogentisate <=> 4-Maleylacetoacetate. Reaction R02519. No gene is listed for this step.
4) 4-Maleylacetoacetate <=> 4-Fumarylacetoacetate (R03181, EC 5.2.1.2). Catalysed by maleylacetoacetate isomerase: maiA (LPW13_06190).
5) 4-Fumarylacetoacetate <=> Acetoacetate + Fumarate. Acetoacetate + Fumarate <=> 4-Fumarylacetoacetate + H2O (R01364, EC 3.7.1.2). Catalysed by fumarylacetoacetate (FAA) hydrolase: LPW13_15345.

Reaction sequence 69 (genes listed for only part of it)
1) L-Valine <=> 3-Methyl-2-oxobutanoic acid. Reaction R01214 (LPW13_11355, LPW13_18045), as in step 5 of reaction sequence 6.
2) 3-Methyl-2-oxobutanoic acid <=> 2-Dehydropantoate. 5,10-Methylenetetrahydrofolate + 3-Methyl-2-oxobutanoic acid + H2O <=> Tetrahydrofolate + 2-Dehydropantoate (R01226, EC 2.1.2.11). Catalysed by 3-methyl-2-oxobutanoate hydroxymethyltransferase: panB (LPW13_10820).
3) 2-Dehydropantoate <=> (R)-Pantoate. Reaction R02472. No gene is listed for this step.
4) New starting compound: L-Aspartate <=> beta-Alanine. L-Aspartate <=> beta-Alanine + CO2 (R00489, EC 4.1.1.11, 4.1.1.15). Catalysed by aspartate 1-decarboxylase: panD (LPW13_17210); glutamate decarboxylase: LPW13_13795.
5) (R)-Pantoate + beta-Alanine <=> Pantothenate. ATP + (R)-Pantoate + beta-Alanine <=> AMP + Diphosphate + Pantothenate (R02473, EC 6.3.2.1). Catalysed by pantoate--beta-alanine ligase: panC (LPW13_17205).

Reaction sequence 70 (genes listed for only part of it)
1) Xanthine <=> Urate. Reaction R02103 (xdhA, xdhB), as in step 7 of reaction sequence 23.
2) Urate <=> 5-Hydroxyisourate. Reaction R02106 or R09514. No gene is listed for this step.
3) 5-Hydroxyisourate <=> 5-Hydroxy-2-oxo-4-ureido-2,5-dihydro-1H-imidazole-5-carboxylate. 5-Hydroxyisourate + H2O <=> 5-Hydroxy-2-oxo-4-ureido-2,5-dihydro-1H-imidazole-5-carboxylate (R06601, EC 3.5.2.17). Catalysed by 5-hydroxyisourate hydrolase: uraH (LPW13_01425).
4) 5-Hydroxy-2-oxo-4-ureido-2,5-dihydro-1H-imidazole-5-carboxylate <=> (S)-Allantoin. 5-Hydroxy-2-oxo-4-ureido-2,5-dihydro-1H-imidazole-5-carboxylate <=> (S)-Allantoin + CO2 (R06604, EC 4.1.1.97). Catalysed by 2-oxo-4-hydroxy-4-carboxy-5-ureidoimidazoline decarboxylase: uraD (LPW13_01420).
5) (S)-Allantoin <=> Allantoate. (S)-Allantoin + H2O <=> Allantoate (R02425, EC 3.5.2.5). Catalysed by allantoinase: puuE (LPW13_01440).
6) Allantoate <=> Urea. Reaction R02422. No gene is listed for this step.

Reaction sequence 71 (genes listed for only part of it)
1) D-Galactonate <=> 2-Dehydro-3-deoxy-D-galactonate. Reaction R03033. No gene is listed for this step.
2) 2-Dehydro-3-deoxy-D-galactonate <=> 2-Dehydro-3-deoxy-6-phospho-D-galactonate. ATP + 2-Dehydro-3-deoxy-D-galactonate <=> ADP + 2-Dehydro-3-deoxy-6-phospho-D-galactonate (R03387, EC 2.7.1.58). Catalysed by 2-dehydro-3-deoxygalactonokinase: LPW13_00345.
3) 2-Dehydro-3-deoxy-6-phospho-D-galactonate <=> D-Glyceraldehyde 3-phosphate. 2-Dehydro-3-deoxy-6-phospho-D-galactonate <=> Pyruvate + D-Glyceraldehyde 3-phosphate (R01064, EC 4.1.2.21). Catalysed by 2-dehydro-3-deoxyphosphogalactonate aldolase: LPW13_00340.
4) D-Glyceraldehyde 3-phosphate <=> 3-Phospho-D-glyceroyl phosphate. Reaction R01061 (gap, LPW13_07865), as in step 6 of reaction sequence 9.
5) 3-Phospho-D-glyceroyl phosphate <=> 3-Phospho-D-glycerate. Reaction R01512 (LPW13_14030), as in step 7 of reaction sequence 9.

Reaction sequence 72 (genes listed for only part of it)
1) L-Glutamate <=> 4-Aminobutanoate. L-Glutamate <=> 4-Aminobutanoate + CO2 (R00261, EC 4.1.1.15). Catalysed by glutamate decarboxylase: LPW13_13795.
2) 4-Aminobutanoate <=> Succinate semialdehyde. Reaction R01648 or R10178. No gene is listed for this step.
3) Succinate semialdehyde <=> Succinate. Succinate semialdehyde + NAD+ + H2O <=> Succinate + NADH + H+ (R00713, EC 1.2.1.16). Catalysed by succinate-semialdehyde dehydrogenase / glutarate-semialdehyde dehydrogenase: LPW13_03145, LPW13_17370. Alternatively: Succinate semialdehyde + NADP+ + H2O <=> Succinate + NADPH + H+ (R00714, EC 1.2.1.16, 1.2.1.79). Catalysed by succinate-semialdehyde dehydrogenase / glutarate-semialdehyde dehydrogenase: LPW13_03145, LPW13_17370.

Reaction sequence 73 (genes listed for only part of it)
1) L-Methionine <=> S-Adenosyl-L-methionine. Orthophosphate + Diphosphate + S-Adenosyl-L-methionine <=> ATP + L-Methionine + H2O (R00177, EC 2.5.1.6). Catalysed by S-adenosylmethionine synthetase: metK (LPW13_14190).
2) S-Adenosyl-L-methionine <=> S-Adenosyl-L-homocysteine. S-Adenosyl-L-methionine + DNA cytosine <=> S-Adenosyl-L-homocysteine + 5-Methylcytosine in DNA (R04858, EC 2.1.1.37). Catalysed by DNA (cytosine-5)-methyltransferase 1: LPW13_05740.
3) S-Adenosyl-L-homocysteine <=> L-Homocysteine. S-Adenosyl-L-homocysteine + H2O <=> Adenosine + L-Homocysteine (R00192, EC 3.13.2.1). Catalysed by adenosylhomocysteinase: ahcY (LPW13_14195).
4) L-Serine + L-Homocysteine <=> L-Cystathionine. Reaction R01290. No gene is listed for this step.

Reaction sequence 74 (genes listed for only part of it)
1) Tetrahydrofolate <=> 5,10-Methylenetetrahydrofolate. Reaction R00945 (LPW13_00505), as in step 1 of reaction sequence 64.
2) 5,10-Methylenetetrahydrofolate <=> 5,10-Methenyltetrahydrofolate. 5,10-Methylenetetrahydrofolate + NADP+ <=> 5,10-Methenyltetrahydrofolate + NADPH (R01220, EC 1.5.1.5). Catalysed by methylenetetrahydrofolate dehydrogenase (NADP+) / methenyltetrahydrofolate cyclohydrolase: folD (LPW13_08140).
3) 5,10-Methenyltetrahydrofolate <=> 10-Formyltetrahydrofolate. 5,10-Methenyltetrahydrofolate + H2O <=> 10-Formyltetrahydrofolate + H+ (R01655, EC 3.5.4.9). Catalysed by methylenetetrahydrofolate dehydrogenase (NADP+) / methenyltetrahydrofolate cyclohydrolase: folD.
4) 10-Formyltetrahydrofolate <=> Tetrahydrofolate. Reaction R00943. No gene is listed for this step.

Reaction sequence 75
1) Phosphoenolpyruvate <=> Oxaloacetate. Reaction R00345 (ppc), as in step 3 of reaction sequence 58.
2) Oxaloacetate <=> L-Aspartate. L-Aspartate + 2-Oxoglutarate <=> Oxaloacetate + L-Glutamate (R00355, EC 2.6.1.1). Catalysed by aspartate aminotransferase: LPW13_06200.
3) L-Aspartate <=> Oxaloacetate. Reaction R00355 (LPW13_06200), as in step 2 of reaction sequence 75.
4) Oxaloacetate <=> Phosphoenolpyruvate. ATP + Oxaloacetate <=> ADP + Phosphoenolpyruvate + CO2 (R00341, EC 4.1.1.49). Catalysed by phosphoenolpyruvate carboxykinase (ATP): LPW13_16785.

Reaction sequence 76 (genes listed for only part of it)
1) Pyruvate <=> (R)-2-Methylmalate. Reaction R07399. No gene is listed for this step.
2) (R)-2-Methylmalate <=> 2-Methylmaleate. (R)-2-Methylmalate <=> 2-Methylmaleate + H2O (R03896, EC 4.2.1.35). Catalysed by 3-isopropylmalate/(R)-2-methylmalate dehydratase large subunit: leuC; 3-isopropylmalate/(R)-2-methylmalate dehydratase small subunit: leuD.
3) 2-Methylmaleate <=> D-erythro-3-Methylmalate. 2-Methylmaleate + H2O <=> D-erythro-3-Methylmalate (R03898, EC 4.2.1.35). Catalysed by 3-isopropylmalate/(R)-2-methylmalate dehydratase large subunit: leuC; 3-isopropylmalate/(R)-2-methylmalate dehydratase small subunit: leuD.
4) D-erythro-3-Methylmalate <=> 2-Oxobutanoate. 2-Oxobutanoate + CO2 + NADH + H+ <=> D-erythro-3-Methylmalate + NAD+ (R00994, EC 1.1.1.85). Catalysed by 3-isopropylmalate dehydrogenase: leuB.

Reaction sequence 77 (genes listed for only part of it)
1) 5-(2-Hydroxyethyl)-4-methylthiazole <=> 4-Methyl-5-(2-phosphooxyethyl)thiazole. Reaction R04448. No gene is listed for this step.
2) New starting compound: 4-Amino-5-hydroxymethyl-2-methylpyrimidine <=> 4-Amino-2-methyl-5-(phosphooxymethyl)pyrimidine. ATP + 4-Amino-5-hydroxymethyl-2-methylpyrimidine <=> ADP + 4-Amino-2-methyl-5-(phosphooxymethyl)pyrimidine (R03471, EC 2.7.1.49). Catalysed by hydroxymethylpyrimidine/phosphomethylpyrimidine kinase: LPW13_13325; hydroxymethylpyrimidine kinase / phosphomethylpyrimidine kinase / thiamine-phosphate diphosphorylase: thiE.
3) 4-Amino-2-methyl-5-(phosphooxymethyl)pyrimidine <=> 4-Amino-5-hydroxymethyl-2-methylpyrimidine diphosphate. Reaction R04509 (LPW13_13325, thiE), as in step 7 of reaction sequence 62.
4) 4-Amino-5-hydroxymethyl-2-methylpyrimidine diphosphate + 4-Methyl-5-(2-phosphooxyethyl)thiazole <=> Thiamin monophosphate. 4-Amino-5-hydroxymethyl-2-methylpyrimidine diphosphate + 4-Methyl-5-(2-phosphooxyethyl)thiazole <=> Diphosphate + Thiamin monophosphate (R03223, EC 2.5.1.3). Catalysed by hydroxymethylpyrimidine kinase / phosphomethylpyrimidine kinase / thiamine-phosphate diphosphorylase: thiE.

Reaction sequence 78 (genes listed for only part of it)
1) Dimethylallyl diphosphate + Isopentenyl diphosphate <=> Geranyl diphosphate. Dimethylallyl diphosphate + Isopentenyl diphosphate <=> Diphosphate + Geranyl diphosphate (R01658, EC 2.5.1.1). Catalysed by farnesyl diphosphate synthase: LPW13_00655.
2) Geranyl diphosphate + Isopentenyl diphosphate <=> trans,trans-Farnesyl diphosphate. Geranyl diphosphate + Isopentenyl diphosphate <=> Diphosphate + trans,trans-Farnesyl diphosphate (R02003, EC 2.5.1.10). Catalysed by farnesyl diphosphate synthase: LPW13_00655.
3) trans,trans-Farnesyl diphosphate + Isopentenyl diphosphate <=> Geranylgeranyl diphosphate. Reaction R02061. No gene is listed for this step.

Reaction sequence 79 (genes listed for only part of it)
1) Chorismate <=> Prephenate (R01715, EC 5.4.99.5). Catalysed by chorismate mutase / prephenate dehydratase: pheA (LPW13_05575).
2) Prephenate <=> L-Arogenate. Reaction R01731. No gene is listed for this step.
3) L-Arogenate <=> L-Tyrosine. L-Arogenate + NAD+ <=> L-Tyrosine + CO2 + NADH + H+ (R00732, EC 1.3.1.43). Catalysed by cyclohexadieny/prephenate dehydrogenase / 3-phosphoshikimate 1-carboxyvinyltransferase: LPW13_05580.

Reaction sequence 80 (genes listed for only part of it)
1) L-Arginine <=> Agmatine. L-Arginine <=> Agmatine + CO2 (R00566, EC 4.1.1.19). Catalysed by arginine decarboxylase: LPW13_08220; arginine decarboxylase: LPW13_10235, speA (LPW13_17195).
2) Agmatine <=> Putrescine. Agmatine + H2O <=> Putrescine + Urea (R01157, EC 3.5.3.11). Catalysed by agmatinase: speB (LPW13_17180).
3) New starting compound: S-Adenosyl-L-methionine <=> S-Adenosylmethioninamine. Reaction R00178. No gene is listed for this step.
4) S-Adenosylmethioninamine + Putrescine <=> Spermidine. Reaction R01920. No gene is listed for this step.

Reaction sequence 81 (genes listed for only part of it)
1) Triacylglycerol <=> 1,2-Diacyl-sn-glycerol. Triacylglycerol + H2O <=> 1,2-Diacyl-sn-glycerol + Fatty acid (R02250, EC 3.1.1.3). Catalysed by triacylglycerol lipase: LPW13_10490.
2) 1,2-Diacyl-sn-glycerol <=> 1-Acylglycerol. 1,2-Diacyl-sn-glycerol + H2O <=> 1-Acylglycerol + Fatty acid (R02687, EC 3.1.1.3). Catalysed by triacylglycerol lipase: LPW13_10490.
3) 1-Acylglycerol <=> Glycerol. Reaction R01351. No gene is listed for this step.

Reaction sequence 82 (genes listed for only part of it)
1) D-Galactose <=> alpha-D-Galactose (R10619, EC 5.1.3.3). Catalysed by aldose 1-epimerase: LPW13_00325, LPW13_09175.
2) alpha-D-Galactose <=> alpha-D-Galactose 1-phosphate. Reaction R01092. No gene is listed for this step.
3) alpha-D-Galactose 1-phosphate + UDP-glucose <=> UDP-alpha-D-galactose + D-Glucose 1-phosphate. Reaction R00955. No gene is listed for this step.
4) UDP-alpha-D-galactose <=> UDP-glucose. UDP-glucose <=> UDP-alpha-D-galactose (R00291, EC 5.1.3.2). Catalysed by UDP-glucose 4-epimerase: LPW13_08605, galE (LPW13_17800).

Reaction sequence 83
1) Nitrate <=> Nitrite. Nitrite + Acceptor + H2O <=> Nitrate + Reduced acceptor (R00798, EC 1.7.99.-). Catalysed by assimilatory nitrate reductase catalytic subunit: LPW13_01230.
2) Nitrite <=> Ammonia. Ammonia + 3 NAD+ + 2 H2O <=> Nitrite + 3 NADH + 3 H+ (R00787, EC 1.7.1.15). Catalysed by nitrite reductase (NADH) large subunit: nirB (LPW13_01240); nitrite reductase (NADH) small subunit: nirD (LPW13_01235).

Reaction sequence 84 (genes listed for only part of it)
1) Sedoheptulose 7-phosphate <=> D-glycero-alpha-D-manno-Heptose 7-phosphate (R09769, EC 5.3.1.28). Catalysed by D-sedoheptulose 7-phosphate isomerase: LPW13_02800.
2) D-glycero-alpha-D-manno-Heptose 7-phosphate <=> D-glycero-alpha-D-manno-Heptose 1,7-bisphosphate. Reaction R09770. No gene is listed for this step.
3) D-glycero-alpha-D-manno-Heptose 1,7-bisphosphate <=> D-glycero-alpha-D-manno-Heptose 1-phosphate. D-glycero-alpha-D-manno-Heptose 1,7-bisphosphate + H2O <=> D-glycero-alpha-D-manno-Heptose 1-phosphate + Orthophosphate (R09771, EC 3.1.3.83). Catalysed by D-glycero-D-manno-heptose 1,7-bisphosphate phosphatase: gmhB (LPW13_15680).
4) D-glycero-alpha-D-manno-Heptose 1-phosphate <=> GDP-D-glycero-alpha-D-manno-heptose. Reaction R09772. No gene is listed for this step.

Further reactions
* 3-Hydroxypropionyl-CoA <=> Propenoyl-CoA. 3-Hydroxypropionyl-CoA <=> Propenoyl-CoA + H2O (R03045, EC 4.2.1.17). Catalysed by 3-hydroxyacyl-CoA dehydrogenase / enoyl-CoA hydratase / 3-hydroxybutyryl-CoA epimerase / enoyl-CoA isomerase: fadB.
* Propenoyl-CoA <=> Propanoyl-CoA. Propanoyl-CoA + NADP+ <=> Propenoyl-CoA + NADPH + H+ (R00919, EC 1.3.1.-). Catalysed by acrylyl-CoA reductase (NADPH): LPW13_08410.
* OPC8-CoA <=> trans-2-Enoyl-OPC8-CoA. OPC8-CoA + FAD <=> trans-2-Enoyl-OPC8-CoA + FADH2 (R07888, EC 1.3.3.6). Catalysed by acyl-CoA oxidase: LPW13_12355.
* 3-Oxo-OPC8-CoA <=> OPC6-CoA. OPC6-CoA + Acetyl-CoA <=> CoA + 3-Oxo-OPC8-CoA (R07891, EC 2.3.1.16). Catalysed by acetyl-CoA acyltransferase: LPW13_09240, fadA.
* OPC6-CoA <=> trans-2-Enoyl-OPC6-CoA. OPC6-CoA + FAD <=> trans-2-Enoyl-OPC6-CoA + FADH2 (R07892, EC 1.3.3.6). Catalysed by acyl-CoA oxidase: LPW13_12355.
* 3-Oxo-OPC6-CoA <=> OPC4-CoA. OPC4-CoA + Acetyl-CoA <=> CoA + 3-Oxo-OPC6-CoA (R07895, EC 2.3.1.16). Catalysed by acetyl-CoA acyltransferase: LPW13_09240, fadA.
* OPC4-CoA <=> trans-2-Enoyl-OPC4-CoA. OPC4-CoA + FAD <=> trans-2-Enoyl-OPC4-CoA + FADH2 (R07896, EC 1.3.3.6). Catalysed by acyl-CoA oxidase: LPW13_12355.
* 3-Oxo-OPC4-CoA <=> (+)-7-Isojasmonic acid CoA. (+)-7-Isojasmonic acid CoA + Acetyl-CoA <=> CoA + 3-Oxo-OPC4-CoA (R07899, EC 2.3.1.16). Catalysed by acetyl-CoA acyltransferase: LPW13_09240, fadA.
* 2-Oxoglutarate <=> L-Glutamate. L-Glutamate + NADP+ + H2O <=> 2-Oxoglutarate + Ammonia + NADPH + H+ (R00248, EC 1.4.1.13). Catalysed by glutamate synthase (NADPH) large chain: gltB (LPW13_14715); glutamate synthase (NADPH) small chain: LPW13_14710.
* D-Erythrose 4-phosphate + Glycerone phosphate <=> Sedoheptulose 1,7-bisphosphate. Sedoheptulose 1,7-bisphosphate <=> Glycerone phosphate + D-Erythrose 4-phosphate (R01829, EC 4.1.2.13). Catalysed by fructose-bisphosphate aldolase, class II: fba.
* 5'-Methylthioadenosine <=> S-Methyl-5-thio-D-ribose 1-phosphate. 5'-Methylthioadenosine + Orthophosphate <=> Adenine + S-Methyl-5-thio-D-ribose 1-phosphate (R01402, EC 2.4.2.28). Catalysed by purine-nucleoside/S-methyl-5'-thioadenosine phosphorylase / adenosine deaminase: pgeF.
* trans-Anhydromevalonate 5-phosphate <=> Isopentenyl phosphate. trans-Anhydromevalonate 5-phosphate <=> Isopentenyl phosphate + CO2 (R12895, EC 4.1.1.126). Catalysed by flavin prenyltransferase: LPW13_10505.
* 5-Oxopentanoate <=> Glutarate. 5-Oxopentanoate + NAD+ + H2O <=> Glutarate + NADH + H+ (R02401, EC 1.2.1.20). Catalysed by succinate-semialdehyde dehydrogenase / glutarate-semialdehyde dehydrogenase: LPW13_03145, LPW13_17370.
* Glutarate <=> Glutaryl-CoA. Glutarate + Succinyl-CoA <=> Glutaryl-CoA + Succinate (R13035, EC 2.8.3.-). Catalysed by glutaryl-CoA transferase: LPW13_06510.
* Glutaryl-CoA <=> Crotonoyl-CoA. Glutaryl-CoA + Electron-transferring flavoprotein <=> Crotonoyl-CoA + Reduced electron-transferring flavoprotein + CO2 (R02488, EC 1.3.8.6). Catalysed by glutaryl-CoA dehydrogenase: LPW13_06460.
* 1,4-Dihydroxy-2-naphthoyl-CoA <=> 1,4-Dihydroxy-2-naphthoate. 1,4-Dihydroxy-2-naphthoyl-CoA + H2O <=> 1,4-Dihydroxy-2-naphthoate + CoA (R07262, EC 3.1.2.28). Catalysed by 1,4-dihydroxy-2-naphthoyl-CoA hydrolase: LPW13_12520.
* L-Lysine <=> D-Lysine (R00460, EC 5.1.1.10). Catalysed by amino-acid racemase: LPW13_13755.

This pathway is Metabolic pathways - Microbulbifer celer.
KEGG pathway mcel01100
